Pathway: Biosynthesis of cofactors - Sulfitobacter sp. JL08
KEGG pathway suli01240
Organism: Sulfitobacter sp. JL08 (Prokaryotes > Bacteria > Alphaproteobacteria > Sulfitobacter)
Derived from the reference map by orthology, which does not show that the pathway is active here.
Class: Pathway map

Cobalamin biosynthesis, cobyrinate a,c-diamide => cobalamin (module M00122, complete in this genome)
1. Cob(II)yrinate a,c diamide => Adenosyl cobyrinate a,c diamide. 2 ATP + 2 Cob(II)yrinate a,c diamide + [Reduced NADPH---hemoprotein reductase] <=> 2 Triphosphate + 2 Adenosyl cobyrinate a,c diamide + [Oxidized NADPH---hemoprotein reductase] (R12184, EC 2.5.1.17). Catalysed by cob(I)alamin adenosyltransferase: C1J05_02170; cob(I)alamin adenosyltransferase: cobO (C1J05_19930).
2. Adenosyl cobyrinate a,c diamide => Adenosyl cobyrinate hexaamide. Adenosyl cobyrinate a,c diamide + 4 L-Glutamine + 4 ATP + 4 H2O <=> Adenosyl cobyrinate hexaamide + 4 L-Glutamate + 4 Orthophosphate + 4 ADP (R05225, EC 6.3.5.10). Catalysed by adenosylcobyric acid synthase: C1J05_14880.
3. Adenosyl cobyrinate hexaamide => Adenosyl cobinamide. ATP + Adenosyl cobyrinate hexaamide + (R)-1-Aminopropan-2-ol <=> ADP + Orthophosphate + Adenosyl cobinamide (R07302, EC 6.3.1.10). Catalysed by adenosylcobinamide-phosphate synthase: C1J05_01955.
4. Adenosyl cobinamide => Adenosyl cobinamide phosphate. Adenosyl cobinamide + ATP <=> Adenosyl cobinamide phosphate + ADP (R05221, EC 2.7.1.156). Catalysed by adenosylcobinamide kinase / adenosylcobinamide-phosphate guanylyltransferase: C1J05_17755. Alternatively: Adenosyl cobinamide + GTP <=> Adenosyl cobinamide phosphate + GDP (R06558, EC 2.7.1.156). Catalysed by adenosylcobinamide kinase / adenosylcobinamide-phosphate guanylyltransferase: C1J05_17755.
  Alternative to steps 3-4: Adenosyl cobyrinate hexaamide => Adenosyl cobinamide phosphate. Adenosyl cobyrinate hexaamide + D-1-Aminopropan-2-ol O-phosphate + ATP <=> Adenosyl cobinamide phosphate + ADP + Orthophosphate (R06529, EC 6.3.1.10). Catalysed by adenosylcobinamide-phosphate synthase: C1J05_01955.
5. Adenosyl cobinamide phosphate => Adenosine-GDP-cobinamide. Adenosyl cobinamide phosphate + GTP <=> Adenosine-GDP-cobinamide + Diphosphate (R05222, EC 2.7.7.62). Catalysed by adenosylcobinamide kinase / adenosylcobinamide-phosphate guanylyltransferase: C1J05_17755.
6. New starting compound: Dimethylbenzimidazole => N1-(5-Phospho-alpha-D-ribosyl)-5,6-dimethylbenzimidazole. Nicotinate D-ribonucleotide + Dimethylbenzimidazole <=> Nicotinate + N1-(5-Phospho-alpha-D-ribosyl)-5,6-dimethylbenzimidazole + H+ (R04148, EC 2.4.2.21). Catalysed by nicotinate-nucleotide--dimethylbenzimidazole phosphoribosyltransferase: cobT (C1J05_14340).
7. N1-(5-Phospho-alpha-D-ribosyl)-5,6-dimethylbenzimidazole => alpha-Ribazole. N1-(5-Phospho-alpha-D-ribosyl)-5,6-dimethylbenzimidazole + H2O <=> alpha-Ribazole + Orthophosphate (R04594, EC 3.1.3.73). Catalysed by alpha-ribazole phosphatase: C1J05_17760.
8. Adenosine-GDP-cobinamide + alpha-Ribazole => Cobamide coenzyme. Cobamide coenzyme + GMP <=> Adenosine-GDP-cobinamide + alpha-Ribazole (R05223, EC 2.7.8.26). Catalysed by adenosylcobinamide-GDP ribazoletransferase: C1J05_14345.

Pyrimidine ribonucleotide biosynthesis, UMP => UDP/UTP,CDP/CTP (module M00052, complete in this genome)
1. UMP <=> UDP. ATP + UMP <=> ADP + UDP (R00158, EC 2.7.4.22). Catalysed by uridylate kinase: C1J05_09430.
2. UDP <=> UTP. ATP + UDP <=> ADP + UTP (R00156, EC 2.7.4.6). Catalysed by nucleoside-diphosphate kinase: C1J05_12255.
3. UTP => CTP. ATP + UTP + Ammonia <=> ADP + Orthophosphate + CTP (R00571, EC 6.3.4.2). Catalysed by CTP synthase: C1J05_05450. Alternatively: ATP + UTP + L-Glutamine + H2O <=> ADP + Orthophosphate + CTP + L-Glutamate (R00573, EC 6.3.4.2). Catalysed by CTP synthase: C1J05_05450.
4. CTP <=> CDP. ATP + CDP <=> ADP + CTP (R00570, EC 2.7.4.6). Catalysed by nucleoside-diphosphate kinase: C1J05_12255.

Coenzyme A biosynthesis, pantothenate => CoA (module M00120, complete in this genome)
1. Pantothenate => D-4'-Phosphopantothenate. ATP + Pantothenate <=> ADP + D-4'-Phosphopantothenate (R03018, EC 2.7.1.33). Catalysed by type III pantothenate kinase: C1J05_13210.
2. D-4'-Phosphopantothenate => (R)-4'-Phosphopantothenoyl-L-cysteine. CTP + D-4'-Phosphopantothenate + L-Cysteine <=> CMP + Diphosphate + (R)-4'-Phosphopantothenoyl-L-cysteine (R04231, EC 6.3.2.5). Catalysed by phosphopantothenoylcysteine decarboxylase / phosphopantothenate---cysteine ligase: coaBC (C1J05_17740).
3. (R)-4'-Phosphopantothenoyl-L-cysteine => Pantetheine 4'-phosphate. (R)-4'-Phosphopantothenoyl-L-cysteine <=> Pantetheine 4'-phosphate + CO2 (R03269, EC 4.1.1.36). Catalysed by phosphopantothenoylcysteine decarboxylase / phosphopantothenate---cysteine ligase: coaBC.
4. Pantetheine 4'-phosphate => Dephospho-CoA. ATP + Pantetheine 4'-phosphate <=> Diphosphate + Dephospho-CoA (R03035, EC 2.7.7.3). Catalysed by pantetheine-phosphate adenylyltransferase: C1J05_08960.
5. Dephospho-CoA => CoA. ATP + Dephospho-CoA <=> ADP + CoA (R00130, EC 2.7.1.24). Catalysed by dephospho-CoA kinase: C1J05_20670.

Molybdenum cofactor biosynthesis, GTP => molybdenum cofactor (module M00880, complete in this genome)
1. GTP => (8S)-3',8-Cyclo-7,8-dihydroguanosine 5'-triphosphate. GTP + S-Adenosyl-L-methionine + Reduced acceptor <=> (8S)-3',8-Cyclo-7,8-dihydroguanosine 5'-triphosphate + 5'-Deoxyadenosine + L-Methionine + Acceptor (R09394, EC 4.1.99.22). Catalysed by GTP 3',8-cyclase: C1J05_13430.
2. (8S)-3',8-Cyclo-7,8-dihydroguanosine 5'-triphosphate => Precursor Z. (8S)-3',8-Cyclo-7,8-dihydroguanosine 5'-triphosphate + H2O <=> Precursor Z + Diphosphate (R11372, EC 4.6.1.17). Catalysed by cyclic pyranopterin monophosphate synthase: moaC (C1J05_09110).
3. Precursor Z => Molybdopterin. Precursor Z + 2 Thiocarboxy-[sulfur-carrier protein] <=> Molybdopterin + 2 Sulfur-carrier protein (R09395, EC 2.8.1.12). Catalysed by molybdopterin synthase catalytic subunit: C1J05_18475.
4. Molybdopterin => Adenylated molybdopterin. ATP + Molybdopterin <=> Diphosphate + Adenylated molybdopterin (R09726, EC 2.7.7.75). Catalysed by molybdopterin adenylyltransferase: moaB (C1J05_18400).
5. Adenylated molybdopterin => Molybdoenzyme molybdenum cofactor. Adenylated molybdopterin + Molybdate <=> Molybdoenzyme molybdenum cofactor + AMP + H2O (R09735, EC 2.10.1.1). Catalysed by molybdopterin molybdotransferase: C1J05_09105, C1J05_18320.

Adenine ribonucleotide biosynthesis, IMP => ADP,ATP (module M00049, complete in this genome)
1. IMP => N6-(1,2-Dicarboxyethyl)-AMP. GTP + IMP + L-Aspartate <=> GDP + Orthophosphate + N6-(1,2-Dicarboxyethyl)-AMP (R01135, EC 6.3.4.4). Catalysed by adenylosuccinate synthase: C1J05_05485.
2. N6-(1,2-Dicarboxyethyl)-AMP => AMP. N6-(1,2-Dicarboxyethyl)-AMP <=> Fumarate + AMP (R01083, EC 4.3.2.2). Catalysed by adenylosuccinate lyase: C1J05_08535.
3. AMP => ADP. ATP + AMP <=> 2 ADP (R00127, EC 2.7.4.3). Catalysed by adenylate kinase: C1J05_02435, C1J05_07440, C1J05_08160.
4. ADP => ATP. ATP + NDP <=> ADP + Nucleoside triphosphate (R00331, EC 2.7.4.6). Catalysed by nucleoside-diphosphate kinase: C1J05_12255.

C1-unit interconversion, prokaryotes (module M00140, complete in this genome)
1. Tetrahydrofolate => 5,10-Methylenetetrahydrofolate. 5,10-Methylenetetrahydrofolate + Glycine + H2O <=> Tetrahydrofolate + L-Serine (R00945, EC 2.1.2.1). Catalysed by glycine hydroxymethyltransferase: glyA (C1J05_16040), C1J05_16905.
2. 5,10-Methylenetetrahydrofolate <=> 5,10-Methenyltetrahydrofolate. 5,10-Methylenetetrahydrofolate + NADP+ <=> 5,10-Methenyltetrahydrofolate + NADPH (R01220, EC 1.5.1.5). Catalysed by methylenetetrahydrofolate dehydrogenase (NADP+) / methenyltetrahydrofolate cyclohydrolase: C1J05_15395.
3. 5,10-Methenyltetrahydrofolate <=> 10-Formyltetrahydrofolate. 5,10-Methenyltetrahydrofolate + H2O <=> 10-Formyltetrahydrofolate + H+ (R01655, EC 3.5.4.9). Catalysed by methylenetetrahydrofolate dehydrogenase (NADP+) / methenyltetrahydrofolate cyclohydrolase: C1J05_15395.
4. 10-Formyltetrahydrofolate => Tetrahydrofolate. Tetrahydrofolate + Formate + ATP <=> ADP + Orthophosphate + 10-Formyltetrahydrofolate (R00943, EC 6.3.4.3). Catalysed by formate--tetrahydrofolate ligase: C1J05_15400.

Lipoic acid biosynthesis, plants and bacteria, octanoyl-ACP => dihydrolipoyl-E2/H (module M00881, complete in this genome)
1. Octanoyl-[acp] => [Lipoyl-carrier protein E2]-N6-octanoyl-L-lysine. Octanoyl-[acp] + Lipoyl-carrier protein E2 <=> [Lipoyl-carrier protein E2]-N6-octanoyl-L-lysine + Acyl-carrier protein (R12427, EC 2.3.1.181). Catalysed by lipoyl(octanoyl) transferase: C1J05_05800.
2. [Lipoyl-carrier protein E2]-N6-octanoyl-L-lysine => Enzyme N6-(dihydrolipoyl)lysine. [Lipoyl-carrier protein E2]-N6-octanoyl-L-lysine + [Fe-S] cluster scaffold protein carrying a [4Fe-4S]2+ cluster + 2 S-Adenosyl-L-methionine + 2 Reduced [2Fe-2S] ferredoxin + 8 H+ <=> Enzyme N6-(dihydrolipoyl)lysine + [Fe-S] cluster scaffold protein + 2 Hydrogen sulfide + 4 Fe2+ + 2 L-Methionine + 2 5'-Deoxyadenosine + 2 Oxidized [2Fe-2S] ferredoxin (R12423, EC 2.8.1.8). Catalysed by lipoyl synthase: lipA (C1J05_09640).
3. From the substrate of step 1: Octanoyl-[acp] => [Glycine cleavage system H]-N6-octanoyl-L-lysine. Octanoyl-[acp] + Glycine cleavage system H <=> [Glycine cleavage system H]-N6-octanoyl-L-lysine + Acyl-carrier protein (R12428, EC 2.3.1.181). Catalysed by lipoyl(octanoyl) transferase: C1J05_05800.
4. [Glycine cleavage system H]-N6-octanoyl-L-lysine => Dihydrolipoylprotein. [Glycine cleavage system H]-N6-octanoyl-L-lysine + [Fe-S] cluster scaffold protein carrying a [4Fe-4S]2+ cluster + 2 S-Adenosyl-L-methionine + 2 Reduced [2Fe-2S] ferredoxin + 8 H+ <=> Dihydrolipoylprotein + [Fe-S] cluster scaffold protein + 2 Hydrogen sulfide + 4 Fe2+ + 2 L-Methionine + 2 5'-Deoxyadenosine + 2 Oxidized [2Fe-2S] ferredoxin (R12424, EC 2.8.1.8). Catalysed by lipoyl synthase: lipA.

Glutathione biosynthesis, glutamate => glutathione (module M00118, complete in this genome)
1. L-Glutamate => gamma-L-Glutamyl-L-cysteine. ATP + L-Glutamate + L-Cysteine <=> ADP + Orthophosphate + gamma-L-Glutamyl-L-cysteine (R00894, EC 6.3.2.2). Catalysed by glutamate---cysteine ligase: C1J05_18445.
2. gamma-L-Glutamyl-L-cysteine => Glutathione. ATP + gamma-L-Glutamyl-L-cysteine + Glycine <=> ADP + Orthophosphate + Glutathione (R00497, EC 6.3.2.3). Catalysed by glutathione synthase: C1J05_17895.

Heme biosynthesis, plants and bacteria, glutamate => heme (module M00121, partly present)
1. L-Glutamate => L-Glutamyl-tRNA(Glu). tRNA(Glu) + L-Glutamate + ATP <=> L-Glutamyl-tRNA(Glu) + Diphosphate + AMP (R05578, EC 6.1.1.17). Catalysed by glutamyl-tRNA synthetase: C1J05_09090, C1J05_17620.
2. L-Glutamyl-tRNA(Glu) => (S)-4-Amino-5-oxopentanoate. Reaction R04109. No gene is listed for this step.
3. (S)-4-Amino-5-oxopentanoate => 5-Aminolevulinate. 5-Aminolevulinate <=> (S)-4-Amino-5-oxopentanoate (R02272, EC 5.4.3.8). Catalysed by glutamate-1-semialdehyde 2,1-aminomutase: C1J05_17355.
4. 5-Aminolevulinate => Porphobilinogen. 2 5-Aminolevulinate <=> Porphobilinogen + 2 H2O (R00036, EC 4.2.1.24). Catalysed by porphobilinogen synthase: C1J05_09765.
5. Porphobilinogen => Hydroxymethylbilane. 4 Porphobilinogen + H2O <=> Hydroxymethylbilane + 4 Ammonia (R00084, EC 2.5.1.61). Catalysed by hydroxymethylbilane synthase: C1J05_01340.
6. Hydroxymethylbilane => Uroporphyrinogen III. Hydroxymethylbilane <=> Uroporphyrinogen III + H2O (R03165, EC 4.2.1.75). Catalysed by uroporphyrinogen-III synthase: C1J05_20830.
7. Uroporphyrinogen III => Coproporphyrinogen III. Uroporphyrinogen III <=> Coproporphyrinogen III + 4 CO2 (R03197, EC 4.1.1.37). Catalysed by uroporphyrinogen decarboxylase: C1J05_01345.
8. Coproporphyrinogen III => Protoporphyrinogen IX. Coproporphyrinogen III + Oxygen <=> Protoporphyrinogen IX + 2 CO2 + 2 H2O (R03220, EC 1.3.3.3). Catalysed by coproporphyrinogen III oxidase: C1J05_01335. Alternatively: Coproporphyrinogen III + 2 S-Adenosyl-L-methionine <=> Protoporphyrinogen IX + 2 CO2 + 2 L-Methionine + 2 5'-Deoxyadenosine (R06895, EC 1.3.98.3). Catalysed by oxygen-independent coproporphyrinogen III oxidase: hemN (C1J05_01235).
9. Protoporphyrinogen IX => Protoporphyrin. Protoporphyrinogen IX + 3 Quinone <=> Protoporphyrin + 3 Hydroquinone (R09489, EC 1.3.5.3). Catalysed by menaquinone-dependent protoporphyrinogen oxidase: C1J05_13525. Alternatively: Protoporphyrinogen IX + 3 Acceptor <=> Protoporphyrin + 3 Reduced acceptor (R12605, EC 1.3.99.-). Catalysed by protoporphyrinogen IX oxidase: C1J05_20655.
10. Protoporphyrin => Heme. Protoporphyrin + Fe2+ <=> Heme + 2 H+ (R00310, EC 4.98.1.1). Catalysed by protoporphyrin/coproporphyrin ferrochelatase: C1J05_20480.

Riboflavin biosynthesis, plants and bacteria, GTP => riboflavin/FMN/FAD (module M00125, partly present)
1. GTP => 2,5-Diamino-6-(5-phospho-D-ribosylamino)pyrimidin-4(3H)-one. GTP + 4 H2O <=> Formate + 2,5-Diamino-6-(5-phospho-D-ribosylamino)pyrimidin-4(3H)-one + 2 Orthophosphate (R00425, EC 3.5.4.25). Catalysed by GTP cyclohydrolase II: ribA (C1J05_00490); 3,4-dihydroxy 2-butanone 4-phosphate synthase / GTP cyclohydrolase II: ribB (C1J05_14480).
2. 2,5-Diamino-6-(5-phospho-D-ribosylamino)pyrimidin-4(3H)-one => 5-Amino-6-(5'-phosphoribosylamino)uracil. 2,5-Diamino-6-(5-phospho-D-ribosylamino)pyrimidin-4(3H)-one + H2O <=> 5-Amino-6-(5'-phosphoribosylamino)uracil + Ammonia (R03459, EC 3.5.4.26). Catalysed by diaminohydroxyphosphoribosylaminopyrimidine deaminase / 5-amino-6-(5-phosphoribosylamino)uracil reductase: ribD (C1J05_14510).
3. 5-Amino-6-(5'-phosphoribosylamino)uracil => 5-Amino-6-(5'-phospho-D-ribitylamino)uracil. 5-Amino-6-(5'-phospho-D-ribitylamino)uracil + NADP+ <=> 5-Amino-6-(5'-phosphoribosylamino)uracil + NADPH + H+ (R03458, EC 1.1.1.193). Catalysed by diaminohydroxyphosphoribosylaminopyrimidine deaminase / 5-amino-6-(5-phosphoribosylamino)uracil reductase: ribD.
4. 5-Amino-6-(5'-phospho-D-ribitylamino)uracil => 5-Amino-6-(1-D-ribitylamino)uracil. Reaction R07280. No gene is listed for this step.
5. New starting compound: D-Ribulose 5-phosphate => L-3,4-Dihydroxybutan-2-one 4-phosphate. D-Ribulose 5-phosphate <=> L-3,4-Dihydroxybutan-2-one 4-phosphate + Formate (R07281, EC 4.1.99.12). Catalysed by 3,4-dihydroxy 2-butanone 4-phosphate synthase / GTP cyclohydrolase II: ribB.
6. 5-Amino-6-(1-D-ribitylamino)uracil + L-3,4-Dihydroxybutan-2-one 4-phosphate => 6,7-Dimethyl-8-(D-ribityl)lumazine. 5-Amino-6-(1-D-ribitylamino)uracil + L-3,4-Dihydroxybutan-2-one 4-phosphate <=> 6,7-Dimethyl-8-(D-ribityl)lumazine + 2 H2O + Orthophosphate (R04457, EC 2.5.1.78). Catalysed by 6,7-dimethyl-8-ribityllumazine synthase: C1J05_14475, C1J05_19960.
7. 6,7-Dimethyl-8-(D-ribityl)lumazine => Riboflavin. 2 6,7-Dimethyl-8-(D-ribityl)lumazine <=> Riboflavin + 5-Amino-6-(1-D-ribitylamino)uracil (R00066, EC 2.5.1.9). Catalysed by riboflavin synthase: C1J05_14490.
8. Riboflavin => FMN. ATP + Riboflavin <=> ADP + FMN (R00549, EC 2.7.1.26). Catalysed by riboflavin kinase / FMN adenylyltransferase: C1J05_16810.
9. FMN => FAD. ATP + FMN <=> Diphosphate + FAD (R00161, EC 2.7.7.2). Catalysed by riboflavin kinase / FMN adenylyltransferase: C1J05_16810.

Pimeloyl-ACP biosynthesis, BioC-BioH pathway, malonyl-ACP => pimeloyl-ACP (module M00572, partly present)
1. Malonyl-[acyl-carrier protein] => Malonyl-[acp] methyl ester. Reaction R09543. No gene is listed for this step.
2. Malonyl-[acp] methyl ester => 3-Ketoglutaryl-[acp] methyl ester. Malonyl-[acp] methyl ester + Malonyl-[acyl-carrier protein] <=> 3-Ketoglutaryl-[acp] methyl ester + CO2 + Acyl-carrier protein (R10115, EC 2.3.1.179, 2.3.1.41). Catalysed by 3-oxoacyl-[acyl-carrier-protein] synthase I: C1J05_03800; 3-oxoacyl-[acyl-carrier-protein] synthase II: fabF (C1J05_08760).
3. 3-Ketoglutaryl-[acp] methyl ester => 3-Hydroxyglutaryl-[acp] methyl ester. 3-Ketoglutaryl-[acp] methyl ester + NADPH + H+ <=> 3-Hydroxyglutaryl-[acp] methyl ester + NADP+ (R10116, EC 1.1.1.100). Catalysed by 3-oxoacyl-[acyl-carrier protein] reductase: fabG (C1J05_00235), fabG (C1J05_08740), C1J05_13180.
4. 3-Hydroxyglutaryl-[acp] methyl ester => Enoylglutaryl-[acp] methyl ester. 3-Hydroxyglutaryl-[acp] methyl ester <=> Enoylglutaryl-[acp] methyl ester + H2O (R10117, EC 4.2.1.59). Catalysed by 3-hydroxyacyl-[acyl-carrier-protein] dehydratase: fabZ (C1J05_09470).
5. Enoylglutaryl-[acp] methyl ester => Glutaryl-[acp] methyl ester. Enoylglutaryl-[acp] methyl ester + NADPH + H+ <=> Glutaryl-[acp] methyl ester + NADP+ (R10118, EC 1.3.1.10). Catalysed by enoyl-[acyl-carrier protein] reductase I: C1J05_03795, C1J05_15835.
6. Glutaryl-[acp] methyl ester => 3-Ketopimeloyl-[acp] methyl ester. Glutaryl-[acp] methyl ester + Malonyl-[acyl-carrier protein] <=> 3-Ketopimeloyl-[acp] methyl ester + CO2 + Acyl-carrier protein (R10119, EC 2.3.1.179, 2.3.1.41). Catalysed by 3-oxoacyl-[acyl-carrier-protein] synthase I: C1J05_03800; 3-oxoacyl-[acyl-carrier-protein] synthase II: fabF.
7. 3-Ketopimeloyl-[acp] methyl ester => 3-Hydroxypimeloyl-[acp] methyl ester. 3-Ketopimeloyl-[acp] methyl ester + NADPH + H+ <=> 3-Hydroxypimeloyl-[acp] methyl ester + NADP+ (R10120, EC 1.1.1.100). Catalysed by 3-oxoacyl-[acyl-carrier protein] reductase: fabG, C1J05_13180.
8. 3-Hydroxypimeloyl-[acp] methyl ester => Enoylpimeloyl-[acp] methyl ester. 3-Hydroxypimeloyl-[acp] methyl ester <=> Enoylpimeloyl-[acp] methyl ester + H2O (R10121, EC 4.2.1.59). Catalysed by 3-hydroxyacyl-[acyl-carrier-protein] dehydratase: fabZ.
9. Enoylpimeloyl-[acp] methyl ester => Pimeloyl-[acyl-carrier protein] methyl ester. Enoylpimeloyl-[acp] methyl ester + NADPH + H+ <=> Pimeloyl-[acyl-carrier protein] methyl ester + NADP+ (R10122, EC 1.3.1.10). Catalysed by enoyl-[acyl-carrier protein] reductase I: C1J05_03795, C1J05_15835.
10. Pimeloyl-[acyl-carrier protein] methyl ester => Pimeloyl-[acyl-carrier protein]. Reaction R09725. No gene is listed for this step.

De novo pyrimidine biosynthesis, glutamine (+ PRPP) => UMP (module M00051, partly present)
1. L-Glutamine => Carbamoyl phosphate. 2 ATP + L-Glutamine + HCO3- + H2O <=> 2 ADP + Orthophosphate + L-Glutamate + Carbamoyl phosphate (R00575, EC 6.3.5.5). Catalysed by carbamoyl-phosphate synthase large subunit: C1J05_16615; carbamoyl-phosphate synthase small subunit: C1J05_05760.
2. Carbamoyl phosphate => N-Carbamoyl-L-aspartate. Carbamoyl phosphate + L-Aspartate <=> Orthophosphate + N-Carbamoyl-L-aspartate (R01397, EC 2.1.3.2). Catalysed by aspartate carbamoyltransferase catalytic subunit: pyrB (C1J05_18415).
3. N-Carbamoyl-L-aspartate => (S)-Dihydroorotate. (S)-Dihydroorotate + H2O <=> N-Carbamoyl-L-aspartate (R01993, EC 3.5.2.3). Catalysed by dihydroorotase: C1J05_13055, C1J05_18425.
4. (S)-Dihydroorotate => Orotate. (S)-Dihydroorotate + Quinone <=> Orotate + Hydroquinone (R01868, EC 1.3.5.2). Catalysed by dihydroorotate dehydrogenase: C1J05_15905.
5. Orotate + 5-Phospho-alpha-D-ribose 1-diphosphate => Orotidine 5'-phosphate. Orotidine 5'-phosphate + Diphosphate <=> Orotate + 5-Phospho-alpha-D-ribose 1-diphosphate (R01870, EC 2.4.2.10). Catalysed by orotate phosphoribosyltransferase: C1J05_13060.
6. Orotidine 5'-phosphate => UMP. Orotidine 5'-phosphate <=> UMP + CO2 (R00965, EC 4.1.1.23). Catalysed by orotidine-5'-phosphate decarboxylase: C1J05_01400.

Ubiquinone biosynthesis, prokaryotes, chorismate (+ polyprenyl-PP) => ubiquinol (module M00117, partly present)
1. Chorismate <=> 4-Hydroxybenzoate. Reaction R01302. No gene is listed for this step.
2. 4-Hydroxybenzoate + all-trans-Polyprenyl diphosphate => 4-Hydroxy-3-polyprenylbenzoate. all-trans-Polyprenyl diphosphate + 4-Hydroxybenzoate <=> 4-Hydroxy-3-polyprenylbenzoate + Diphosphate (R05000, EC 2.5.1.39). Catalysed by 4-hydroxybenzoate polyprenyltransferase: ubiA (C1J05_18460).
3. 4-Hydroxy-3-polyprenylbenzoate => 2-Polyprenylphenol. Reaction R04985. No gene is listed for this step.
4. 2-Polyprenylphenol => 2-Polyprenyl-6-hydroxyphenol. Reaction R08768. No gene is listed for this step.
5. 2-Polyprenyl-6-hydroxyphenol => 2-Polyprenyl-6-methoxyphenol. 2-Polyprenyl-6-hydroxyphenol + S-Adenosyl-L-methionine <=> 2-Polyprenyl-6-methoxyphenol + S-Adenosyl-L-homocysteine (R08769, EC 2.1.1.222). Catalysed by 2-polyprenyl-6-hydroxyphenyl methylase / 3-demethylubiquinone-9 3-methyltransferase: C1J05_20450.
6. 2-Polyprenyl-6-methoxyphenol => 2-Methoxy-6-all-trans-polyprenyl-1,4-benzoquinol. 2-Polyprenyl-6-methoxyphenol + Oxygen <=> 2-Methoxy-6-all-trans-polyprenyl-1,4-benzoquinol + H2O (R12658, EC 1.14.13.-). Catalysed by 2-octaprenyl-6-methoxyphenol hydroxylase: C1J05_00520, C1J05_05735.
7. 2-Methoxy-6-all-trans-polyprenyl-1,4-benzoquinol => 5-Methoxy-2-methyl-3-(all-trans-polyprenyl)benzene-1,4-diol. S-Adenosyl-L-methionine + 2-Methoxy-6-all-trans-polyprenyl-1,4-benzoquinol <=> S-Adenosyl-L-homocysteine + 5-Methoxy-2-methyl-3-(all-trans-polyprenyl)benzene-1,4-diol (R09737, EC 2.1.1.201). Catalysed by demethylmenaquinone methyltransferase / 2-methoxy-6-polyprenyl-1,4-benzoquinol methylase: C1J05_21160.
8. 5-Methoxy-2-methyl-3-(all-trans-polyprenyl)benzene-1,4-diol => 3-Demethylubiquinol. Reaction R12067. No gene is listed for this step.
9. 3-Demethylubiquinol => Ubiquinol. S-Adenosyl-L-methionine + 3-Demethylubiquinol <=> S-Adenosyl-L-homocysteine + Ubiquinol (R12657, EC 2.1.1.64). Catalysed by 2-polyprenyl-6-hydroxyphenyl methylase / 3-demethylubiquinone-9 3-methyltransferase: C1J05_20450.

Pyridoxal phosphate biosynthesis, erythrose-4P => pyridoxal-P (module M00124, partly present)
1. D-Erythrose 4-phosphate <=> 4-Phospho-D-erythronate. Reaction R01825. No gene is listed for this step.
2. 4-Phospho-D-erythronate <=> 2-Oxo-3-hydroxy-4-phosphobutanoate. Reaction R04210. No gene is listed for this step.
3. 2-Oxo-3-hydroxy-4-phosphobutanoate <=> O-Phospho-4-hydroxy-L-threonine. O-Phospho-4-hydroxy-L-threonine + 2-Oxoglutarate <=> 2-Oxo-3-hydroxy-4-phosphobutanoate + L-Glutamate (R05085, EC 2.6.1.52). Catalysed by phosphoserine aminotransferase: C1J05_21020.
4. O-Phospho-4-hydroxy-L-threonine => 2-Amino-3-oxo-4-phosphonooxybutyrate. O-Phospho-4-hydroxy-L-threonine + NAD+ <=> 2-Amino-3-oxo-4-phosphonooxybutyrate + NADH + H+ (R05681, EC 1.1.1.262). Catalysed by 4-hydroxythreonine-4-phosphate dehydrogenase: C1J05_12315.
5. 2-Amino-3-oxo-4-phosphonooxybutyrate => 3-Amino-2-oxopropyl phosphate. 2-Amino-3-oxo-4-phosphonooxybutyrate <=> 3-Amino-2-oxopropyl phosphate + CO2 (R07406, EC 1.1.1.262). Catalysed by 4-hydroxythreonine-4-phosphate dehydrogenase: C1J05_12315.
6. 3-Amino-2-oxopropyl phosphate => Pyridoxine phosphate. 3-Amino-2-oxopropyl phosphate + 1-Deoxy-D-xylulose 5-phosphate <=> Pyridoxine phosphate + Orthophosphate + 2 H2O (R05838, EC 2.6.99.2). Catalysed by pyridoxine 5-phosphate synthase: C1J05_02060.
7. Pyridoxine phosphate => Pyridoxal phosphate. Pyridoxine phosphate + Oxygen <=> Hydrogen peroxide + Pyridoxal phosphate (R00278, EC 1.4.3.5). Catalysed by pyridoxamine 5'-phosphate oxidase: pdxH (C1J05_15830).

NAD biosynthesis, tryptophan => quinolinate => NAD (module M00912, partly present)
1. L-Tryptophan => L-Formylkynurenine. L-Tryptophan + Oxygen <=> L-Formylkynurenine (R00678, EC 1.13.11.11). Catalysed by tryptophan 2,3-dioxygenase: kynA (C1J05_13520).
2. L-Formylkynurenine => L-Kynurenine. L-Formylkynurenine + H2O <=> Formate + L-Kynurenine (R01959, EC 3.5.1.9). Catalysed by arylformamidase: C1J05_15730.
3. L-Kynurenine => 3-Hydroxy-L-kynurenine. Reaction R01960. No gene is listed for this step.
4. 3-Hydroxy-L-kynurenine => 3-Hydroxyanthranilate. 3-Hydroxy-L-kynurenine + H2O <=> 3-Hydroxyanthranilate + L-Alanine (R02668, EC 3.7.1.3). Catalysed by kynureninase: kynU (C1J05_13510).
5. 3-Hydroxyanthranilate => 2-Amino-3-carboxymuconate semialdehyde. Reaction R02665. No gene is listed for this step.
6. 2-Amino-3-carboxymuconate semialdehyde => Quinolinate. Quinolinate + H2O <=> 2-Amino-3-carboxymuconate semialdehyde (R04293). Non-enzymatic.
7. Quinolinate => Nicotinate D-ribonucleotide. Reaction R03348. No gene is listed for this step.
8. Nicotinate D-ribonucleotide => Deamino-NAD+. ATP + Nicotinate D-ribonucleotide <=> Diphosphate + Deamino-NAD+ (R03005, EC 2.7.7.18). Catalysed by nicotinate-nucleotide adenylyltransferase: C1J05_03475.
9. Deamino-NAD+ => NAD+. ATP + Deamino-NAD+ + Ammonia <=> AMP + Diphosphate + NAD+ (R00189, EC 6.3.1.5). Catalysed by NAD+ synthase: C1J05_17645.

Pantothenate biosynthesis, valine/L-aspartate => pantothenate (module M00119, partly present)
1. L-Valine <=> 3-Methyl-2-oxobutanoic acid. L-Valine + 2-Oxoglutarate <=> 3-Methyl-2-oxobutanoic acid + L-Glutamate (R01214, EC 2.6.1.42). Catalysed by branched-chain amino acid aminotransferase: C1J05_17940, C1J05_19925, C1J05_20575.
2. 3-Methyl-2-oxobutanoic acid => 2-Dehydropantoate. 5,10-Methylenetetrahydrofolate + 3-Methyl-2-oxobutanoic acid + H2O <=> Tetrahydrofolate + 2-Dehydropantoate (R01226, EC 2.1.2.11). Catalysed by 3-methyl-2-oxobutanoate hydroxymethyltransferase: panB (C1J05_00270).
3. 2-Dehydropantoate => (R)-Pantoate. (R)-Pantoate + NADP+ <=> 2-Dehydropantoate + NADPH + H+ (R02472, EC 1.1.1.169). Catalysed by 2-dehydropantoate 2-reductase: C1J05_04600.
4. New starting compound: L-Aspartate => beta-Alanine. Reaction R00489. No gene is listed for this step.
5. (R)-Pantoate + beta-Alanine => Pantothenate. ATP + (R)-Pantoate + beta-Alanine <=> AMP + Diphosphate + Pantothenate (R02473, EC 6.3.2.1). Catalysed by pantoate--beta-alanine ligase: C1J05_00275.

Further reactions
  Uroporphyrinogen III => Precorrin 2. 2 S-Adenosyl-L-methionine + Uroporphyrinogen III <=> 2 S-Adenosyl-L-homocysteine + Precorrin 2 (R03194, EC 2.1.1.107). Catalysed by uroporphyrin-III C-methyltransferase: cobA (C1J05_12950), cobA (C1J05_18610).
  Cobalt-precorrin 6 => Cobalt-dihydro-precorrin 6. Cobalt-precorrin 6 + NADH + H+ <=> Cobalt-dihydro-precorrin 6 + NAD+ (R05812, EC 1.3.1.106). Catalysed by precorrin-6A/cobalt-precorrin-6A reductase: C1J05_09205.
  Precorrin 6X => Precorrin 6Y. Precorrin 6Y + NADP+ <=> Precorrin 6X + NADPH + H+ (R05150, EC 1.3.1.54). Catalysed by precorrin-6A/cobalt-precorrin-6A reductase: C1J05_09205.
  Hydrogenobyrinate a,c diamide => Cob(II)yrinate a,c diamide. Hydrogenobyrinate a,c diamide + Cobalt ion + ATP + H2O <=> Cob(II)yrinate a,c diamide + Orthophosphate + ADP + H+ (R05227, EC 6.6.1.2). Catalysed by cobaltochelatase CobS: cobS (C1J05_13575); cobaltochelatase CobT: cobT (C1J05_13580).
  4-Amino-5-hydroxymethyl-2-methylpyrimidine diphosphate + 2-(2-Carboxy-4-methylthiazol-5-yl)ethyl phosphate => Thiamin monophosphate. 4-Amino-5-hydroxymethyl-2-methylpyrimidine diphosphate + 2-(2-Carboxy-4-methylthiazol-5-yl)ethyl phosphate <=> Thiamin monophosphate + Diphosphate + CO2 (R10712, EC 2.5.1.3). Catalysed by thiamine-phosphate pyrophosphorylase: C1J05_09850.
  Demethylmenaquinol => Menaquinol. Demethylmenaquinol + S-Adenosyl-L-methionine <=> Menaquinol + S-Adenosyl-L-homocysteine (R09736, EC 2.1.1.163). Catalysed by demethylmenaquinone methyltransferase / 2-methoxy-6-polyprenyl-1,4-benzoquinol methylase: C1J05_21160.
  Coproporphyrin III => Fe-coproporphyrin III. Fe-coproporphyrin III + 2 H+ <=> Coproporphyrin III + Fe2+ (R11329, EC 4.99.1.9). Catalysed by protoporphyrin/coproporphyrin ferrochelatase: C1J05_20480.
  Glycine => Iminoglycine. Glycine + Oxygen <=> Iminoglycine + Hydrogen peroxide (R07463, EC 1.4.3.19). Catalysed by glycine oxidase: C1J05_19135.
  Glycine => 5-Aminolevulinate. Succinyl-CoA + Glycine <=> 5-Aminolevulinate + CoA + CO2 (R00830, EC 2.3.1.37). Catalysed by 5-aminolevulinate synthase: hemA (C1J05_12790), hemA (C1J05_18550).
  7,8-Dihydroneopterin => 6-(Hydroxymethyl)-7,8-dihydropterin. 7,8-Dihydroneopterin <=> Glycolaldehyde + 6-(Hydroxymethyl)-7,8-dihydropterin (R03504, EC 4.1.2.25). Catalysed by 7,8-dihydroneopterin aldolase/epimerase/oxygenase: C1J05_05690.
  6-(Hydroxymethyl)-7,8-dihydropterin => Dihydropteroate. 6-(Hydroxymethyl)-7,8-dihydropterin + 4-Aminobenzoate <=> Dihydropteroate + H2O (R03066, EC 2.5.1.15). Catalysed by dihydropteroate synthase: folP (C1J05_05695).
  6-Hydroxymethyl-7,8-dihydropterin diphosphate => Dihydropteroate. 6-Hydroxymethyl-7,8-dihydropterin diphosphate + 4-Aminobenzoate <=> Diphosphate + Dihydropteroate (R03067, EC 2.5.1.15). Catalysed by dihydropteroate synthase: folP.
  Dihydropteroate => Dihydrofolate. ATP + Dihydropteroate + L-Glutamate <=> ADP + Orthophosphate + Dihydrofolate (R02237, EC 6.3.2.12, 6.3.2.17). Catalysed by dihydrofolate synthase / folylpolyglutamate synthase: C1J05_16510.
  D-Glucose 1-phosphate => UDP-glucose. UTP + D-Glucose 1-phosphate <=> Diphosphate + UDP-glucose (R00289, EC 2.7.7.9). Catalysed by UTP--glucose-1-phosphate uridylyltransferase: galU (C1J05_20340).
  UDP-glucose => UDP-glucuronate. UDP-glucose + H2O + 2 NAD+ <=> UDP-glucuronate + 2 NADH + 2 H+ (R00286, EC 1.1.1.22). Catalysed by UDPglucose 6-dehydrogenase: C1J05_20880.
  Thiamine => Thiamin diphosphate. ATP + Thiamine <=> AMP + Thiamin diphosphate (R00619, EC 2.7.6.2). Catalysed by thiamine pyrophosphokinase: C1J05_05500.
  3-Sulfopyruvate => Sulfoacetaldehyde. 3-Sulfopyruvate <=> Sulfoacetaldehyde + CO2 (R05774, EC 4.1.1.79). Catalysed by sulfopyruvate decarboxylase subunit alpha: comD (C1J05_06930); sulfopyruvate decarboxylase subunit beta: comE (C1J05_06935).
  3-Aminopropanal => beta-Alanine. 3-Aminopropanal + NAD+ + H2O <=> beta-Alanine + NADH + H+ (R00904, EC 1.2.1.3). Catalysed by aldehyde dehydrogenase (NAD+): C1J05_00245, C1J05_00655, C1J05_00785.
  Siroheme => 12,18-Didecarboxysiroheme. Siroheme <=> 12,18-Didecarboxysiroheme + 2 CO2 (R12000, EC 4.1.1.111). Catalysed by siroheme decarboxylase: C1J05_18625, C1J05_18630, C1J05_18635.
  Heme => Heme O. Heme + H2O + trans,trans-Farnesyl diphosphate <=> Heme O + Diphosphate (R07411, EC 2.5.1.141). Catalysed by heme o synthase: C1J05_15235.
  Heme O => Heme A. Heme O + H2O + 2 Acceptor <=> Heme A + 2 Reduced acceptor (R07412, EC 1.17.99.9). Catalysed by heme a synthase: C1J05_09860.
  GTP => 7,8-Dihydroneopterin 3'-triphosphate. GTP + H2O <=> 7,8-Dihydroneopterin 3'-triphosphate + Formate (R00424, EC 3.5.4.16). Catalysed by GTP cyclohydrolase IB: C1J05_05630.
  4-Methyl-5-(2-phosphooxyethyl)thiazole + 4-Amino-5-hydroxymethyl-2-methylpyrimidine diphosphate => Thiamin monophosphate. 4-Amino-5-hydroxymethyl-2-methylpyrimidine diphosphate + 4-Methyl-5-(2-phosphooxyethyl)thiazole <=> Diphosphate + Thiamin monophosphate (R03223, EC 2.5.1.3). Catalysed by thiamine-phosphate pyrophosphorylase: C1J05_09850.
  NAD+ => NADP+. ATP + NAD+ <=> ADP + NADP+ (R00104, EC 2.7.1.23). Catalysed by NAD+ kinase: C1J05_16035.
  Tetrahydrofolate <=> THF-L-glutamate. ATP + Tetrahydrofolate + L-Glutamate <=> ADP + Orthophosphate + THF-L-glutamate (R00942, EC 6.3.2.17). Catalysed by dihydrofolate synthase / folylpolyglutamate synthase: C1J05_16510.
  UDP-glucuronate <=> UDP-D-galacturonate (R01385, EC 5.1.3.6). Catalysed by UDP-glucuronate 4-epimerase: C1J05_18900.
  Enzyme N6-(dihydrolipoyl)lysine <=> Enzyme N6-(lipoyl)lysine. Enzyme N6-(dihydrolipoyl)lysine + NAD+ <=> Enzyme N6-(lipoyl)lysine + NADH + H+ (R07618, EC 1.8.1.4). Catalysed by dihydrolipoyl dehydrogenase: C1J05_02835, lpdA (C1J05_08865), lpdA (C1J05_18155).
  L-Methionine => S-Adenosyl-L-methionine. Orthophosphate + Diphosphate + S-Adenosyl-L-methionine <=> ATP + L-Methionine + H2O (R00177, EC 2.5.1.6). Catalysed by S-adenosylmethionine synthetase: C1J05_03835.
  Nicotinamide => Nicotinate. Nicotinamide + H2O <=> Nicotinate + Ammonia (R01268, EC 3.5.1.19). Catalysed by nicotinamidase/pyrazinamidase: C1J05_00035.
  Nicotinate => Nicotinate D-ribonucleotide. Nicotinate D-ribonucleotide + Diphosphate + ADP + Orthophosphate <=> Nicotinate + 5-Phospho-alpha-D-ribose 1-diphosphate + ATP + H2O + H+ (R01724, EC 6.3.4.21). Catalysed by nicotinate phosphoribosyltransferase: pncB (C1J05_00045).
  Cob(I)alamin => Cobamide coenzyme. ATP + Cob(I)alamin <=> Triphosphate + Cobamide coenzyme (R01492, EC 2.5.1.17). Catalysed by cob(I)alamin adenosyltransferase: C1J05_02170; cob(I)alamin adenosyltransferase: cobO.
  3-(4-Hydroxyphenyl)pyruvate => Homogentisate. 3-(4-Hydroxyphenyl)pyruvate + Oxygen <=> Homogentisate + CO2 (R02521, EC 1.13.11.27). Catalysed by 4-hydroxyphenylpyruvate dioxygenase: hppD (C1J05_14325).
  L-Cysteine => [Enzyme]-S-sulfanylcysteine. [Enzyme]-cysteine + L-Cysteine <=> [Enzyme]-S-sulfanylcysteine + L-Alanine (R07460, EC 2.8.1.7). Catalysed by cysteine desulfurase: C1J05_10455.
  Reduced FMN => Dimethylbenzimidazole. Reduced FMN + Oxygen <=> Dimethylbenzimidazole + D-Erythrose 4-phosphate + H2O (R09083, EC 1.13.11.79). Catalysed by 5,6-dimethylbenzimidazole synthase: bluB (C1J05_01840).
  THF-polyglutamate <=> THF-polyglutamate. ATP + THF-polyglutamate(n) + L-Glutamate <=> ADP + Orthophosphate + THF-polyglutamate(n+1) (R04241, EC 6.3.2.17). Catalysed by dihydrofolate synthase / folylpolyglutamate synthase: C1J05_16510.

Other genes on the map
  folK (C1J05_02040): 2-amino-4-hydroxy-6-hydroxymethyldihydropteridine diphosphokinase [K00950; EC 2.7.6.3]

Modules complete in this genome
  Adenine ribonucleotide biosynthesis, IMP => ADP,ATP (M00049)
  Pyrimidine ribonucleotide biosynthesis, UMP => UDP/UTP,CDP/CTP (M00052)
  C1-unit interconversion, prokaryotes (M00140)
  Glutathione biosynthesis, glutamate => glutathione (M00118)
  Coenzyme A biosynthesis, pantothenate => CoA (M00120)
  Cobalamin biosynthesis, cobyrinate a,c-diamide => cobalamin (M00122)
  Lipoic acid biosynthesis, plants and bacteria, octanoyl-ACP => dihydrolipoyl-E2/H (M00881)
  Molybdenum cofactor biosynthesis, GTP => molybdenum cofactor (M00880)
